Ascorbate and aldarate metabolism in Mannheimia haemolytica M42548
Subsystem of Path2Models BMID000000142234, a genome-scale metabolic model of Mannheimia haemolytica M42548. It holds 9 reactions and 10 genes.
The model assigns no subsystems; reactions are grouped by the KEGG pathway of their KEGG reaction, so a group may be only a fragment of its pathway. Arrows are two-way because the pipeline did not curate directions.

1. L-ribulose-5-phosphate 4-epimerase, EC 5.1.3.4
   D-xylulose 5-phosphate(2-) <-> L-ribulose 5-phosphate(2-)  (intracellular)
   Genes: MHH_c04130

2. L-ribulose-5-phosphate 3-epimerase, EC 5.-.-.-, 5.1.3.1, 5.1.3.22
   L-xylulose 5-phosphate(2-) <-> L-ribulose 5-phosphate(2-)  (intracellular)
   Genes: MHH_c04140

3. 3-Dehydro-L-gulonate:NAD+ 2-oxidoreductase, EC 1.1.1.130
   H(+) + NADH(2-) + 2,3-diketogulonate <-> 3-dehydro-L-gulonate + NAD(+)  (intracellular)
   Genes: MHH_c05720

4. ATP:3-dehydro-L-gulonate 6-phosphotransferase, EC 2.7.1.53
   H(+) + 3-dehydro-L-gulonate 6-phosphate + ADP <-> ATP + 3-dehydro-L-gulonate  (intracellular)
   Genes: MHH_c05620

5. 3-Dehydro-L-gulonate:NADP+ 2-oxidoreductase, EC 1.1.1.130
   H(+) + NADPH + 2,3-diketogulonate <-> NADP(+) + 3-dehydro-L-gulonate  (intracellular)
   Genes: MHH_c05720

6. R07671, EC 2.7.1.69
   ascorbate + Protein N(pi)-phospho-L-histidine <-> Protein histidine + L-ascorbate-6-phosphate  (intracellular)
   Genes: MHH_c03910 or MHH_c03930 or MHH_c04210

7. R07677, EC 3.1.1.-
   H2O + L-ascorbate-6-phosphate <-> H(+) + 3-dehydro-L-gulonate 6-phosphate  (intracellular)
   Genes: MHH_c04160

8. 3-dehydro-L-gulonate-6-phosphate carboxy-lyase, EC 4.1.1.85
   H(+) + 3-dehydro-L-gulonate 6-phosphate <-> L-xylulose 5-phosphate(2-) + CO(2)  (intracellular)
   Genes: MHH_c04220

9. L-Gulono-1,4-lactone lactonohydrolase, EC 3.1.1.17, 3.1.1.25
   H2O + L-gulono-1,4-lactone <-> H(+) + L-gulonate  (intracellular)
   Genes: MHH_c05630